Bacterial chemotaxis - Pseudomonas sp. UW4
KEGG pathway ppuu02030
Organism: Pseudomonas sp. UW4 (Prokaryotes > Bacteria > other Gammaproteobacteria > Pseudomonas)
Genes are placed on KEGG's reference pathway by orthology. The organism may not use every step.
Class: Cellular Processes > Cell motility

Interactions and regulation (reference wiring, genes placed by orthology)
* Key: -> activation, -| inhibition, => induced expression, =| repressed expression, --- binding, -+- dissociation, ..> indirect effect, -/- lost interaction, ... state change.
* cheA -> cheY2; cheB/PputUW4_02523 [cheB]; cheV1/cheV3/cheV2 (phosphorylation)
* cheB/PputUW4_02523 [cheB] -> PputUW4_00576 [mcp] group (PputUW4_00576 [mcp], PputUW4_04549 [mcp], PputUW4_00629 [mcp], PputUW4_02226 [mcp], PputUW4_04593 [mcp], PputUW4_00716 [mcp], PputUW4_01613 [mcp], PputUW4_01615 [mcp], PputUW4_04081 [mcp], PputUW4_02571 [mcp], PputUW4_04207 [mcp], PputUW4_00294 [mcp], PputUW4_00300 [mcp], PputUW4_00317 [mcp], PputUW4_01899 [mcp], PputUW4_02634 [mcp], PputUW4_04230 [mcp], PputUW4_01939 [mcp], PputUW4_04270 [mcp], PputUW4_00385 [mcp], PputUW4_04319 [mcp]); aer (demethylation, inhibition)
* aer -> the complex of cheW1/cheW2 + cheA
* PputUW4_00576 [mcp] group -> the complex of cheW1/cheW2 + cheA
* cheY2 ..> the complex of fliN + fliM + fliG
* the complex of fliN + fliM + fliG ..> the complex of motA2/motA1 + motD/motB
* cheR/PputUW4_02522 [cheR] -> PputUW4_00576 [mcp] group; aer (methylation, inhibition)
* cheZ -| cheY2 (dephosphorylation)
* fliN -| cheY2 (dephosphorylation)
* D-Ribose -> rbsB
* Dipeptide -> nikA1 group (nikA1, nikA2, nikA3, PputUW4_05322 [dppA])

Genes
* PputUW4_00576: methyl-accepting chemotaxis protein [K03406]
* PputUW4_04549: chemotaxis sensory transducer [K03406]
* PputUW4_00629: methyl-accepting chemotaxis sensory transducer [K03406]
* PputUW4_02226: methyl-accepting chemotaxis sensory transducer [K03406]
* PputUW4_04593: chemotaxis sensory transducer, Pas/Pac sensor [K03406]
* PputUW4_00716: methyl-accepting chemotaxis sensory transducer [K03406]
* PputUW4_01613: methyl-accepting chemotaxis sensory transducer [K03406]
* PputUW4_01615: methyl-accepting chemotaxis protein [K03406]
* PputUW4_04081: chemotaxis sensory transducer [K03406]
* PputUW4_02571: methyl-accepting chemotaxis sensory transducer [K03406]
* PputUW4_04207: chemotaxis sensory transducer [K03406]
* PputUW4_00294: methyl-accepting chemotaxis protein [K03406]
* PputUW4_00300: methyl-accepting chemotaxis protein [K03406]
* PputUW4_00317: methyl-accepting chemotaxis sensory transducer [K03406]
* PputUW4_01899: methyl-accepting chemotaxis protein [K03406]
* PputUW4_02634: methyl-accepting chemotaxis protein [K03406]
* PputUW4_04230: Pas/Pac sensor-containing chemotaxis sensory transducer [K03406]
* PputUW4_01939: chemotaxis sensory transducer [K03406]
* PputUW4_04270: methyl-accepting chemotaxis transducer [K03406]
* PputUW4_00385: methyl-accepting chemotaxis sensory transducer [K03406]
* PputUW4_04319: chemotaxis sensory transducer, Cache sensor [K03406]
* aer (PputUW4_03556): aerotaxis receptor [K03776]
* rbsB (PputUW4_03402): ribose ABC transporter periplasmic protein [K10439]
* nikA1 (PputUW4_00743): nickel ABC transporter periplasmic nickel-binding protein [K12368]
* nikA2 (PputUW4_00745): nickel ABC transporter periplasmic nickel-binding protein [K12368]
* nikA3 (PputUW4_00746): nickel ABC transporter periplasmic nickel-binding protein [K12368]
* PputUW4_05322: periplasmic dipeptide transport protein [K12368]
* cheA (PputUW4_03855): chemotaxis sensor histidine kinase CheA [K03407; EC 2.7.13.3]
* cheW1 (PputUW4_03849): purine-binding chemotaxis protein CheW1 [K03408]
* cheW2 (PputUW4_03850): CheW domain-containing protein [K03408]
* cheY2 (PputUW4_03857): chemotaxis protein CheY [K03413]
* cheZ (PputUW4_03856): chemotaxis phosphatase CheZ [K03414]
* PputUW4_02523: CheB methylesterase [K03412; EC 3.1.1.61, 3.5.1.44]
* cheB (PputUW4_03854): chemotaxis-specific methylesterase [K03412; EC 3.1.1.61, 3.5.1.44]
* cheV1 (PputUW4_00847): chemotaxis protein CheV [K03415]
* cheV3 (PputUW4_04139): chemotaxis protein CheV [K03415]
* cheV2 (PputUW4_01469): chemotaxis protein CheV [K03415]
* PputUW4_02522: chemotaxis protein methyltransferase, CheR-like protein [K00575; EC 2.1.1.80]
* cheR (PputUW4_04138): chemotaxis protein methyltransferase CheR [K00575; EC 2.1.1.80]
* fliG (PputUW4_03877): flagellar motor switch protein G [K02410]
* fliM (PputUW4_03868): flagellar motor switch protein FliM [K02416]
* fliN (PputUW4_03867): flagellar motor switch protein FliN [K02417]
* motA2 (PputUW4_03853): flagellar motor protein [K02556]
* motA1 (PputUW4_00438): flagellar motor protein MotA [K02556]
* motD (PputUW4_03852): flagellar motor protein MotD [K02557]
* motB (PputUW4_00439): flagellar motor protein MotB [K02557]
